Benzoate degradation in Marinomonas mediterranea (strain ATCC 700492 / JCM 21426 / NBRC 103028 / MMB-1)
Subsystem of Path2Models BMID000000140467, a genome-scale metabolic model of Marinomonas mediterranea (strain ATCC 700492 / JCM 21426 / NBRC 103028 / MMB-1). It holds 28 reactions and 46 genes.
The model assigns no subsystems; reactions are grouped by the KEGG pathway of their KEGG reaction, so a group may be only a fragment of its pathway. Arrows are two-way because the pipeline did not curate directions.

1. (S)-3-Hydroxybutanoyl-CoA hydro-lyase (MNXR1863_i), EC 4.2.1.-, 4.2.1.116, 4.2.1.17, 4.2.1.55
   H2O + crotonoyl-CoA(4-) <=> (S)-3-hydroxybutanoyl-CoA(4-)  (intracellular)
   Genes: Marme_2899 or MetaCyc_GCPW_2264_MONOMER or MetaCyc_GCPW_2669_MONOMER or MetaCyc_GCPW_2979_MONOMER

2. (S)-3-Hydroxybutanoyl-CoA:NADP+ oxidoreductase (MNXR5688_i), EC 1.1.1.157, 1.1.1.35
   H(+) + acetoacetyl-CoA(4-) + NADPH <=> (S)-3-hydroxybutanoyl-CoA(4-) + NADP(+)  (intracellular)
   Genes: Marme_2899

3. 4-hydroxybenzoate,NADPH:oxygen oxidoreductase (3-hydroxylating) (MNXR230_i), EC 1.14.13.2, 1.14.13.33
   H2O + 3,4-dihydroxybenzoate + NADP(+) <=> H(+) + 4-hydroxybenzoate + dioxygen + NADPH  (intracellular)
   Genes: Marme_3553 or MetaCyc_GCPW_3640_MONOMER

4. 4-hydroxybenzoate,NADH:oxygen oxidoreductase (3-hydroxylating) (MNXR14769_i), EC 1.14.13.33
   H2O + 3,4-dihydroxybenzoate + NAD(+) <=> H(+) + NADH(2-) + 4-hydroxybenzoate + dioxygen  (intracellular)
   Genes: Marme_3553

5. benzene,NADH:oxygene 1,2-oxidoreductase (MNXR7517_i), EC 1.14.12.3
   H(+) + NADH(2-) + benzene + dioxygen <=> cis-1,2-dihydrobenzene-1,2-diol + NAD(+)  (intracellular)
   Genes: Marme_2406

6. (1R,6S)-1,6-dihydroxycyclohexa-2,4-diene-1-carboxylate:NAD+ oxidoreductase (decarboxylating) (MNXR989_i), EC 1.3.1.25
   NADH(2-) + CO(2) + catechol <=> (1R,6S)-1,6-dihydroxycyclohexa-2,4-diene-1-carboxylate + NAD(+)  (intracellular)
   Genes: Marme_1558 or MetaCyc_GCPW_1607_MONOMER

7. R05621 (MNXR986_i), EC 1.14.12.10
   H(+) + NADH(2-) + benzoate + dioxygen <=> (1R,6S)-1,6-dihydroxycyclohexa-2,4-diene-1-carboxylate + NAD(+)  (intracellular)
   Genes: Marme_1559 or Marme_1560 or Marme_1561 or MetaCyc_GCPW_1610_MONOMER or MetaCyc_GCPW_3709_MONOMER

8. R05622 (MNXR16233_i), EC 1.14.12.10
   H(+) + benzoate + dioxygen + NADPH <=> (1R,6S)-1,6-dihydroxycyclohexa-2,4-diene-1-carboxylate + NADP(+)  (intracellular)
   Genes: Marme_1559 or Marme_1560 or Marme_1561

9. 3-oxoadipate:NADP+ oxidoreductase (MNXR7242_i), EC 1.3.1.32
   H(+) + maleylacetate + NADPH <=> NADP(+) + 3-oxoadipate  (intracellular)
   Genes: MetaCyc_GCPW_3888_MONOMER

10. 4-carboxymethylbut-3-en-4-olide enol-lactonohydrolase (MNXR4008_i), EC 3.1.1.24
   H2O + 5-oxo-4,5-dihydro-2-furylacetate <=> H(+) + 3-oxoadipate  (intracellular)
   Genes: Marme_3636 or MetaCyc_GCPW_3728_MONOMER

11. 4-carboxy-2-hydroxymuconate semialdehyde hemiacetal:NADP+ 2-oxidoreductase (MNXR15622_i), EC 1.1.1.312, 1.2.1.45
   H(+) + 2-oxo-2H-pyran-4,6-dicarboxylate + NADPH <=> 4-carboxy-2-hydroxymuconate semialdehyde hemiacetal + NADP(+)  (intracellular)
   Genes: MetaCyc_GCPW_864_MONOMER

12. 2-Hydroxy-2-hydropyrone-4,6-dicarboxylate lyase (decyclizing) (MNXR59655_i), EC 5.5.1.1
   4-carboxy-2-hydroxymuconate semialdehyde hemiacetal <=> 4-Carboxy-2-hydroxymuconate semialdehyde  (intracellular)

13. Protocatechuate:oxygen 4,5-oxidoreductase (decyclizing) (MNXR56771_i), EC 1.13.11.8
   H(+) + 4-Carboxy-2-hydroxymuconate semialdehyde <=> 3,4-dihydroxybenzoate + dioxygen  (intracellular)
   Genes: Marme_0835 or Marme_0836 or MetaCyc_GCPW_861_MONOMER

14. Protocatechuate:oxygen 3,4-oxidoreductase (decyclizing) (MNXR4119_i), EC 1.13.11.3
   2 H(+) + 3-carboxy-cis,cis-muconate(3-) <=> 3,4-dihydroxybenzoate + dioxygen  (intracellular)

15. Catechol:oxygen 1,2-oxidoreductase(decyclizing) (MNXR1048_i), EC 1.13.11.1
   2 H(+) + cis,cis-muconate <=> catechol + dioxygen  (intracellular)
   Genes: Marme_3628 or MetaCyc_GCPW_3720_MONOMER

16. acetaldehyde:NAD+ oxidoreductase (CoA-acetylating) (MNXR353_i), EC 1.2.1.10
   H(+) + NADH(2-) + acetyl-CoA(4-) <=> CoA + acetaldehyde + NAD(+)  (intracellular)
   Genes: MetaCyc_GCPW_965_MONOMER or MetaCyc_GCPW_1352_MONOMER or MetaCyc_GCPW_2258_MONOMER or MetaCyc_GCPW_3888_MONOMER

17. 2-Hydroxymuconate semialdehyde:NAD+ 6-oxidoreductase (MNXR55632_i), EC 1.2.1.-, 1.2.1.32, 1.2.1.85
   2-Hydroxymuconate semialdehyde + H2O + NAD(+) <=> H(+) + NADH(2-) + (3E)-2-oxohex-3-enedioate  (intracellular)
   Genes: MetaCyc_GCPW_475_MONOMER

18. 4-Oxalocrotonate carboxy-lyase (MNXR59375_i), EC 4.1.1.77
   H(+) + (3E)-2-oxohex-3-enedioate <=> CO(2) + 2-Hydroxy-2,4-pentadienoate  (intracellular)

19. 4-Carboxymuconolactone carboxy-lyase (MNXR228_i), EC 4.1.1.44
   H(+) + 2-(carboxylatomethyl)-5-oxo-2,5-dihydro-2-furoate(2-) <=> CO(2) + 5-oxo-4,5-dihydro-2-furylacetate  (intracellular)
   Genes: Marme_0021 or Marme_2439 or MetaCyc_GCPW_21_MONOMER or MetaCyc_GCPW_104_MONOMER or MetaCyc_GCPW_2498_MONOMER or MetaCyc_GCPW_4190_MONOMER

20. 5-oxo-2,5-dihydrofuran-2-acetate delta3-delat2-isomerase (MNXR3657_i), EC 5.3.3.4
   5-oxo-2,5-dihydro-2-furylacetate <=> 5-oxo-4,5-dihydro-2-furylacetate  (intracellular)
   Genes: Marme_3629 or MetaCyc_GCPW_3721_MONOMER

21. Acetyl-CoA:acetyl-CoA C-acetyltransferase (MNXR341_i), EC 2.3.1.16, 2.3.1.9
   CoA + acetoacetyl-CoA(4-) <=> 2 acetyl-CoA(4-)  (intracellular)
   Genes: Marme_0433

22. 4-carboxy-4-hydroxy-2-oxoadipate oxaloacetate-lyase (pyruvate-forming) (MNXR3939_i), EC 4.1.3.17, 4.1.3.-
   pyruvate + oxaloacetate <=> 2-hydroxy-4-oxobutane-1,2,4-tricarboxylate  (intracellular)
   Genes: Marme_0832 or MetaCyc_GCPW_857_MONOMER

23. R04399 (MNXR15665_i), EC 4.2.1.-, 4.2.1.83
   (1E)-4-oxobut-1-ene-1,2,4-tricarboxylate + H2O <=> 2-hydroxy-4-oxobutane-1,2,4-tricarboxylate  (intracellular)
   Genes: Marme_0831 or Marme_3420 or MetaCyc_GCPW_856_MONOMER

24. 4-hydroxy-4-methyl-2-oxoglutarate pyruvate-lyase (pyruvate-forming) (MNXR7097_i), EC 4.1.3.17
   2 pyruvate <=> 4-hydroxy-4-methyl-2-oxoglutarate(2-)  (intracellular)
   Genes: Marme_0832 or MetaCyc_GCPW_857_MONOMER

25. 2,5-Dihydro-5-oxofuran-2-acetate lyase (decyclizing) (MNXR3656_i), EC 5.5.1.1
   H(+) + cis,cis-muconate <=> 5-oxo-2,5-dihydro-2-furylacetate  (intracellular)
   Genes: Marme_3630 or MetaCyc_GCPW_3722_MONOMER

26. 2-Carboxy-2,5-dihydro-5-oxofuran-2-acetate lyase (decyclizing) (MNXR3655_i), EC 5.5.1.2
   H(+) + 3-carboxy-cis,cis-muconate(3-) <=> 2-(carboxylatomethyl)-5-oxo-2,5-dihydro-2-furoate(2-)  (intracellular)

27. R07839 (MNXR18977_i), EC 5.3.3.16
   (1E)-4-oxobut-1-ene-1,2,4-tricarboxylate <=> (1E)-4-oxobut-1-ene-1,2,4-tricarboxylate  (intracellular)
   Genes: Marme_0833

28. 2-pyrone-4,6-dicarboxylate lactonohydrolase (MNXR22516_i), EC 3.1.1.57
   H(+) + (1E)-4-oxobut-1-ene-1,2,4-tricarboxylate <=> 2-oxo-2H-pyran-4,6-dicarboxylate + H2O  (intracellular)
   Genes: Marme_0834 or MetaCyc_GCPW_859_MONOMER

Genes: Marme_2899, MetaCyc_GCPW_2264_MONOMER, MetaCyc_GCPW_2669_MONOMER, MetaCyc_GCPW_2979_MONOMER, Marme_0433, Marme_2406, Marme_3553, MetaCyc_GCPW_3640_MONOMER, Marme_0835, Marme_0836, MetaCyc_GCPW_861_MONOMER, Marme_0831, Marme_3420, MetaCyc_GCPW_856_MONOMER, Marme_0833, Marme_0834, MetaCyc_GCPW_859_MONOMER, Marme_0832, MetaCyc_GCPW_857_MONOMER, Marme_0021, Marme_2439, MetaCyc_GCPW_21_MONOMER, MetaCyc_GCPW_104_MONOMER, MetaCyc_GCPW_2498_MONOMER, MetaCyc_GCPW_4190_MONOMER, Marme_1558, MetaCyc_GCPW_1607_MONOMER, Marme_3636, MetaCyc_GCPW_3728_MONOMER, Marme_3629, MetaCyc_GCPW_3721_MONOMER, Marme_3630, MetaCyc_GCPW_3722_MONOMER, Marme_3628, MetaCyc_GCPW_3720_MONOMER, Marme_1559, Marme_1560, Marme_1561, MetaCyc_GCPW_1610_MONOMER, MetaCyc_GCPW_3709_MONOMER, MetaCyc_GCPW_3888_MONOMER, MetaCyc_GCPW_965_MONOMER, MetaCyc_GCPW_1352_MONOMER, MetaCyc_GCPW_2258_MONOMER, MetaCyc_GCPW_864_MONOMER, MetaCyc_GCPW_475_MONOMER